One subsystem of BC03_26 (blhansen/GEM_method_review), a genome-scale metabolic model of an organism or community that the file does not name: 30 reactions and 23 genes.
The model file names no subsystems; reactions are grouped by the subsystem or pathway that their identifiers have in BiGG, VMH, KEGG or MetaCyc, so a group may be only a fragment of its pathway.

reaction | equation | compartment | EC | gene rule | PMID
L-arginine transport via diffusion (extracellular to cytosol) | L-argininium(1+) [extracellular space] => L-argininium(1+) [cytoplasm] | several | - | HGNC:11057 or HGNC:11060 or HGNC:11061 or HGNC:14679 | -
fatty acid transport via diffusion | palmitoleate [extracellular space] <=> palmitoleate [cytoplasm] | several | - | HGNC:10996 | -
phosphate transport in/out via three Na+ symporter | 3 sodium(1+) [extracellular space] + phosphate [extracellular space] <=> 3 sodium(1+) [cytoplasm] + phosphate [cytoplasm] | several | - | HGNC:10932 or HGNC:10931 or HGNC:10930 or HGNC:10929 or HGNC:11019 or HGNC:11020 | -
acetate transport by SMCT1 | acetate [extracellular space] + sodium(1+) [extracellular space] <=> acetate [cytoplasm] + sodium(1+) [cytoplasm] | several | - | HGNC:19119 | -
Free diffusion | ammonium [cytoplasm] <=> ammonium [mitochondrion] | several | - | - | -
folate transport by folate receptors | folic acid [extracellular space] => folic acid [cytoplasm] | several | - | HGNC:3791 or HGNC:3793 or HGNC:3795 | -
Postulated transport reaction | propionyl-CoA(4-) [cytoplasm] <=> propionyl-CoA(4-) [mitochondrion] | several | - | - | -
Facilitated diffusion | phosphate [cytoplasm] => phosphate [extracellular space] | several | - | - | -
Mitochondrial Carrier (MC) TCDB:2.A.29.8.3 | O-acetyl-L-carnitine [cytoplasm] + (R)-carnitine [mitochondrion] => O-acetyl-L-carnitine [mitochondrion] + (R)-carnitine [cytoplasm] | several | - | HGNC:1421 | -
Major Facilitator(MFS) TCDB:2.A.1.44.1 | L-glutamine [extracellular space] <=> L-glutamine [cytoplasm] | several | - | HGNC:9225 | -
transport of hexadecanedioc acid by diffusion | hexadecanedioic acid [cytoplasm] <=> hexadecanedioic acid [endoplasmic reticulum] | several | - | - | -
transport of succinate by diffusion | succinate(2-) [peroxisome] <=> succinate(2-) [cytoplasm] | several | - | - | -
succinate transport, mitochondrial | phosphate [mitochondrion] + succinate(2-) [cytoplasm] <=> phosphate [cytoplasm] + succinate(2-) [mitochondrion] | several | - | HGNC:10980 | -
adenosine transport (1:2 Na/Adn cotransport) | adenosine [extracellular space] + 2 sodium(1+) [extracellular space] => adenosine [cytoplasm] + 2 sodium(1+) [cytoplasm] | several | - | HGNC:16484 | -
cytidine transport (1:2 Na/cytd cotransport) | cytidine [extracellular space] + 2 sodium(1+) [extracellular space] => cytidine [cytoplasm] + 2 sodium(1+) [cytoplasm] | several | - | HGNC:16484 | -
transport of dATP into mitochondria | dATP(4-) [cytoplasm] => dATP(4-) [mitochondrion] | several | - | - | -
Transport of glucose into the portal blood | D-glucopyranose [cytoplasm] => D-glucopyranose [extracellular space] | several | - | HGNC:11006 | -
glycerol-3-phopshate transport, cytoplasm | sn-glycerol 3-phosphate(2-) [mitochondrion] <=> sn-glycerol 3-phosphate(2-) [cytoplasm] | several | - | - | -
glycerol 3-phosphate transport | sn-glycerol 3-phosphate(2-) [extracellular space] <=> sn-glycerol 3-phosphate(2-) [cytoplasm] | several | - | - | -
guanosine transport in via sodium (1:2) symport | guanosine [extracellular space] + 2 sodium(1+) [extracellular space] => guanosine [cytoplasm] + 2 sodium(1+) [cytoplasm] | several | - | HGNC:16484 | -
inosine transport in via sodium (1:2) symport | inosine [extracellular space] + 2 sodium(1+) [extracellular space] => inosine [cytoplasm] + 2 sodium(1+) [cytoplasm] | several | - | HGNC:16484 | -
KHte | H+ [cytoplasm] + potassium(1+) [extracellular space] <=> H+ [extracellular space] + potassium(1+) [cytoplasm] | several | - | - | -
release of heme into the blood | ferroheme b [cytoplasm] => ferroheme b [extracellular space] | several | - | - | -
thymidine transport (1:2 Na/Thymd cotransport) | 2 sodium(1+) [extracellular space] + thymidine [extracellular space] => 2 sodium(1+) [cytoplasm] + thymidine [cytoplasm] | several | - | HGNC:16484 | -
chloride transport by CFTR | chloride [cytoplasm] <=> chloride [extracellular space] | several | - | HGNC:1884 | -
palmitate transport by FATP | ATP(4-) [cytoplasm] + coenzyme A(4-) [cytoplasm] + palmitate [extracellular space] => AMP(2-) [cytoplasm] + palmitoyl-CoA(4-) [cytoplasm] + diphosphate(3-) [cytoplasm] | several | - | - | -
transport of palmitoylcoa into peroxisomes | ATP(4-) [cytoplasm] + H2O [cytoplasm] + palmitoyl-CoA(4-) [cytoplasm] => ADP(3-) [cytoplasm] + H+ [cytoplasm] + phosphate [cytoplasm] + palmitoyl-CoA(4-) [peroxisome] | several | - | HGNC:61 | -
transport of palmitoyl coA into the enterocytes | palmitoyl-CoA(4-) [cytoplasm] <=> palmitoyl-CoA(4-) [endoplasmic reticulum] | several | - | HGNC:3555 | -
H2O2itr | hydrogen peroxide [endoplasmic reticulum] <=> hydrogen peroxide [cytoplasm] | several | - | - | -
C160 transport into the mitochondria | O-hexanoylcarnitine [cytoplasm] => O-hexanoylcarnitine [mitochondrion] | several | - | HGNC:1421 | -

Genes: HGNC:11057, HGNC:11060, HGNC:11061, HGNC:14679, HGNC:10996, HGNC:10932, HGNC:10931, HGNC:10930, HGNC:10929, HGNC:11019, HGNC:11020, HGNC:10980, HGNC:3791, HGNC:3793, HGNC:3795, HGNC:1421, HGNC:9225, HGNC:61, HGNC:3555, HGNC:16484, HGNC:11006, HGNC:19119, HGNC:1884

Subsystem: Transport